Phenylalanine, tyrosine and tryptophan biosynthesis in Apilactobacillus ozensis DSM 23829 = JCM 17196
Subsystem of Lactobacillus ozensis DSM 23829 = JCM 17196 (Tjmoutinho/Lactobacillus), a genome-scale metabolic model of Apilactobacillus ozensis DSM 23829 = JCM 17196. It holds 4 reactions and 4 genes.
The model file names no subsystems; reactions are grouped by the subsystem or pathway that their identifiers have in BiGG, VMH, KEGG or MetaCyc, so a group may be only a fragment of its pathway.

1. ATP:shikimate 3-phosphotransferase, EC 2.7.1.71
   ATP + Shikimate ⇌ ADP + H+ + 3-phosphoshikimate  (cytosol)
   Genes: 1423781_._4_._peg_._770

2. Shikimate:NADP+ 3-oxidoreductase, EC 1.1.1.25, 1.1.1.282
   NADP + Shikimate ⇌ NADPH + H+ + 3-Dehydroshikimate  (cytosol)
   Genes: 1423781_._4_._peg_._776

3. 5-O-(1-Carboxyvinyl)-3-phosphoshikimate phosphate-lyase (chorismate-forming), EC 4.2.3.5
   5-O--1-Carboxyvinyl-3-phosphoshikimate → Phosphate + Chorismate  (cytosol)
   Genes: 1423781_._4_._peg_._773

4. 3-Dehydroquinate hydro-lyase, EC 4.2.1.10
   5-Dehydroquinate → H2O + 3-Dehydroshikimate  (cytosol)
   Genes: 1423781_._4_._peg_._775